# Phospholipid Biosynthesis CL(14:0/18:1(9Z)/14:0/14:0) (SMP0655519)

Organism: Cetobacterium somerae ATCC BAA-474
Category: Metabolite Pathway / Metabolic
Propagated by homology from SMP0001060

## Summary
Phospholipids are membrane components in E. coli. The major phospholipids of E. coli are phosphatidylethanolamine, phosphatidylglycerol, and cardiolipin. All phospholipids contain sn-glycerol-3-phosphate esterified with fatty acids at the sn-1 and sn-2 positions. The reaction starts from a glycerone phosphate (dihydroxyacetone phosphate) produced in glycolysis. The glycerone phosphate is transformed into an sn-glycerol 3-phosphate (glycerol 3 phosphate) by NADPH-driven glycerol-3-phosphate dehydrogenase. sn-Glycerol 3-phosphate is transformed to a 1-acyl-sn-glycerol 3-phosphate (lysophosphatidic acid). This can be achieved by an sn-glycerol-3-phosphate acyltransferase that interacts either with a long-chain acyl-CoA or with an acyl-[acp]. The 1-acyl-sn-glycerol 3-phosphate is transformed into a 1,2-diacyl-sn-glycerol 3-phosphate (phosphatidic acid) through a 1-acylglycerol-3-phosphate O-acyltransferase. This compound is then converted into a CPD-diacylglycerol through a CTP phosphatidate cytididyltransferase. CPD-diacylglycerol can be transformed either into an L-1-phosphatidylserine or an L-1-phosphatidylglycerol-phosphate through a phosphatidylserine synthase or a phosphatidylglycerophosphate synthase, respectively. The L-1-phosphatidylserine transforms into L-1-phosphatidylethanolamine through a phosphatidylserine decarboxylase. On the other hand, L-1-phosphatidylglycerol-phosphate gets transformed into an L-1-phosphatidyl-glycerol through a phosphatidylglycerophosphatase. These 2 products combine to produce a cardiolipin and an ethanolamine. The L-1 phosphatidyl-glycerol can also interact with cardiolipin synthase resulting in a glycerol and a cardiolipin.